Tryptophan metabolism - Alcaligenes sp. SDU_A2
KEGG pathway alcs00380
Organism: Alcaligenes sp. SDU_A2 (Prokaryotes > Bacteria > Betaproteobacteria > Alcaligenes)
The steps and any description are KEGG's general ones. This genome's genes are matched to them by orthology.
Only part of this genome's gene assignments is listed here.
Class: Metabolism > Amino acid metabolism

Reactions:
* 2-Oxoadipate => Glutaryl-CoA. 2-Oxoadipate + CoA + NAD+ <=> Glutaryl-CoA + CO2 + NADH + H+ (R01933, EC 1.2.1.-). Catalysed by dihydrolipoyl dehydrogenase: lpdA (AADW57_08485), lpdA (AADW57_12425); 2-oxoglutarate dehydrogenase E2 component (dihydrolipoamide succinyltransferase): odhB (AADW57_12430).
